One subsystem of iEcHS_1320 (pascalaldo/bigg_models_data), a genome-scale metabolic model of an organism or community that the file does not name: 8 reactions and 10 genes.

1. Isocitrate lyase, EC 4.1.3.1
   Isocitrate -> Glyoxylate + Succinate  (cytosol)
   Genes: EcHS_A4249

2. malate synthase, EC 2.3.3.9
   Glyoxylate + H2O + Acetyl-CoA -> CoA + H+ + L-Malate  (cytosol)
   Genes: EcHS_A4248 or EcHS_A3148

3. malic enzyme (NAD), EC 1.1.1.38, 1.1.1.39
   NAD+ + L-Malate -> Pyruvate + NADH + CO2  (cytosol)
   Genes: EcHS_A1564

4. malic enzyme (NADP), EC 1.1.1.40
   NADP+ + L-Malate -> Pyruvate + CO2 + NADPH  (cytosol)
   Genes: EcHS_A2592

5. inorganic diphosphatase, EC 3.6.1.1
   H2O + Diphosphate -> 2 Phosphate + H+  (cytosol)
   Genes: EcHS_A2882 or EcHS_A4479 or EcHS_A2637

6. inorganic triphosphatase, EC 3.6.1.25
   H2O + Inorganic triphosphate -> Phosphate + Diphosphate + H+  (cytosol)
   Genes: EcHS_A2637 or EcHS_A2882

7. phosphoenolpyruvate carboxylase, EC 4.1.1.31
   CO2 + H2O + Phosphoenolpyruvate -> Oxaloacetate + Phosphate + H+  (cytosol)
   Genes: EcHS_A4190

8. phosphoenolpyruvate carboxykinase, EC 4.1.1.49
   Oxaloacetate + ATP -> CO2 + Phosphoenolpyruvate + ADP  (cytosol)
   Genes: EcHS_A3600

Subsystem: Anaplerotic Reactions